Reactions with no subsystem in Saccharomyces cerevisiae S288C (part 2 of 5)
Subsystem of test (TheAngryFox/ModelExplorer), a genome-scale metabolic model of Saccharomyces cerevisiae S288C. It holds 997 reactions and 806 genes.

177. Long-chain-fatty-acid--CoA ligase 1
   ATP_C10H16N5O13P3 + coenzyme A_C21H36N7O16P3S + myristic acid_C14H28O2 -> AMP_C10H14N5O7P + diphosphate_H4O7P2 + myristoyl-CoA_C35H62N7O17P3S  (cytoplasm)
   Genes: FAA1 [YOR317W]

178. Galactose-1-phosphate uridylyltransferase
   D-galactose 1-phosphate_C6H13O9P + UTP_C9H15N2O15P3 <-> UDP-D-galactose_C15H24N2O17P2 + diphosphate_H4O7P2  (cytoplasm)
   Genes: GAL7 [YBR018C]

179. UDP-glucose 4-epimerase
   UDP-D-galactose_C15H24N2O17P2 <-> UDP-glucose_C15H24N2O17P2  (cytoplasm)
   Genes: GAL10 [YBR019C] YHR210C

180. 1,3-beta-D-glucan-UDP glucosyltransferase
   UDP-glucose_C15H24N2O17P2 -> 1,3-beta-D-glucan + UDP_C9H14N2O12P2  (cytoplasm)
   Genes: GSC2 [YGR032W] FKS1 [YLR342W] GAS2 [YLR343W] GAS3 [YMR215W] FKS3 [YMR306W] GAS1 [YMR307W] GAS5 [YOL030W] GAS4 [YOL132W]

181. Glucan 1,3-beta-glucosidase
   1,3-beta-D-glucan -> alpha-D-glucose_C6H12O6  (cytoplasm)
   Genes: EXG2 [YDR261C] BGL2 [YGR282C] EXG1 [YLR300W] SPR1 [YOR190W]

182. Glucokinase GLK1
   ATP_C10H16N5O13P3 + alpha-D-glucose_C6H12O6 -> ADP_C10H15N5O10P2 + alpha-D-glucose 6-phosphate_C6H13O9P  (cytoplasm)
   Genes: GLK1 [YCL040W] HXK1 [YFR053C] HXK2 [YGL253W]

183. Glucose-6-phosphate isomerase
   alpha-D-glucose 6-phosphate_C6H13O9P <-> beta-D-fructofuranose 6-phosphate_C6H13O9P  (cytoplasm)
   Genes: PGI1 [YBR196C]

184. Glucosamine--fructose-6-phosphate aminotransferase [isomerizing]
   L-glutamine_C5H10N2O3 + beta-D-fructofuranose 6-phosphate_C6H13O9P -> D-glucosamine 6-phosphate_C6H14NO8P + L-glutamate_C5H9NO4  (cytoplasm)
   Genes: GFA1 [YKL104C]

185. Glucosamine 6-phosphate N-acetyltransferase
   D-glucosamine 6-phosphate_C6H14NO8P + acetyl-CoA_C23H38N7O17P3S <-> N-acetyl-D-glucosamine 6-phosphate_C8H16NO9P + coenzyme A_C21H36N7O16P3S  (cytoplasm)
   Genes: GNA1 [YFL017C]

186. Phosphoacetylglucosamine mutase
   N-acetyl-D-glucosamine 1-phosphate_C8H16NO9P <-> N-acetyl-D-glucosamine 6-phosphate_C8H16NO9P  (cytoplasm)
   Genes: PCM1 [YEL058W]

187. Long-chain-fatty-acid--CoA ligase 1
   ATP_C10H16N5O13P3 + coenzyme A_C21H36N7O16P3S + palmitic acid_C16H32O2 -> AMP_C10H14N5O7P + diphosphate_H4O7P2 + palmitoyl-CoA_C37H66N7O17P3S  (cytoplasm)
   Genes: FAA3 [YIL009W] FAA4 [YMR246W] FAA1 [YOR317W]

188. Inorganic pyrophosphatase
   diphosphate_H4O7P2 -> 2 phosphate_H3O4P  (cytoplasm)
   Genes: IPP1 [YBR011C]

189. Purine nucleoside phosphorylase
   deoxyuridine_C9H12N2O5 + phosphate_H3O4P <-> 2-deoxyribose 1-phosphate_C5H11O7P + uracil_C4H4N2O2  (cytoplasm)
   Genes: PNP1 [YLR209C]

190. Purine nucleoside phosphorylase
   phosphate_H3O4P + thymidine_C10H14N2O5 <-> 2-deoxyribose 1-phosphate_C5H11O7P + thymine_C5H6N2O2  (cytoplasm)
   Genes: PNP1 [YLR209C]

191. Purine nucleoside phosphorylase
   deoxyinosine_C10H12N4O4 + phosphate_H3O4P <-> 2-deoxyribose 1-phosphate_C5H11O7P + hypoxanthine_C5H4N4O  (cytoplasm)
   Genes: PNP1 [YLR209C]

192. Purine nucleoside phosphorylase
   deoxyadenosine_C10H13N5O3 + phosphate_H3O4P <-> 2-deoxyribose 1-phosphate_C5H11O7P + adenine_C5H5N5  (cytoplasm)
   Genes: PNP1 [YLR209C]

193. Purine nucleoside phosphorylase
   deoxyguanosine_C10H13N5O4 + phosphate_H3O4P <-> 2-deoxyribose 1-phosphate_C5H11O7P + guanine_C5H5N5O  (cytoplasm)
   Genes: PNP1 [YLR209C]

194. Hypoxanthine-guanine phosphoribosyltransferase
   5-phospho-alpha-D-ribose 1-diphosphate_C5H13O14P3 + guanine_C5H5N5O -> GMP_C10H14N5O8P + diphosphate_H4O7P2  (cytoplasm)
   Genes: HPT1 [YDR399W]

195. 5'-nucleotidase
   GMP_C10H14N5O8P -> guanosine_C10H13N5O5 + phosphate_H3O4P  (cytoplasm)

196. Purine nucleoside phosphorylase
   D-ribose 1-phosphate_C5H11O8P + guanine_C5H5N5O <-> guanosine_C10H13N5O5 + phosphate_H3O4P  (cytoplasm)
   Genes: PNP1 [YLR209C]

197. Purine-nucleoside phosphorylase
   guanosine_C10H13N5O5 + phosphate_H3O4P <-> alpha-D-ribose 1-phosphate_C5H11O8P + guanine_C5H5N5O  (cytoplasm)

198. Purine-nucleoside phosphorylase
   adenosine_C10H13N5O4 + phosphate_H3O4P <-> adenine_C5H5N5 + alpha-D-ribose 1-phosphate_C5H11O8P  (cytoplasm)

199. Adenosine deaminase
   adenine_C5H5N5 -> NH3_H3N + hypoxanthine_C5H4N4O  (cytoplasm)
   Genes: AAH1 [YNL141W]

200. Pyridoxamine 5'-phosphate oxidase
   NH3_H3N + oxygen + pyridoxal_C8H9NO3 <-> hydrogen peroxide_H2O2 + pyridoxamine_C8H12N2O2  (cytoplasm)
   Genes: PDX3 [YBR035C]

201. Catalase T
   2 hydrogen peroxide_H2O2 -> oxygen  (cytoplasm)
   Genes: CTT1 [YGR088W]

202. Glutathione peroxidase 1
   2 glutathione_C10H17N3O6S + hydrogen peroxide_H2O2 <-> oxidized glutathione_C20H32N6O12S2  (cytoplasm)
   Genes: GPX2 [YBR244W] HYR1 [YIR037W] GPX1 [YKL026C]

203. Glutathione reductase
   NADPH_C21H30N7O17P3 + oxidized glutathione_C20H32N6O12S2 -> NADP(+)_C21H28N7O17P3 + 2 glutathione_C10H17N3O6S  (cytoplasm)
   Genes: GLR1 [YPL091W]

204. Magnesium-activated aldehyde dehydrogenase, cytosolic
   NADP(+)_C21H28N7O17P3 + acetaldehyde_C2H4O -> NADPH_C21H30N7O17P3 + acetate_C2H4O2  (cytoplasm)
   Genes: ALD6 [YPL061W]

205. Dihydrofolate reductase
   NADPH_C21H30N7O17P3 + dihydrofolate_C19H21N7O6 -> NADP(+)_C21H28N7O17P3 + tetrahydrofolate_C19H23N7O6  (cytoplasm)
   Genes: DFR1 [YOR236W]

206. D-arabinose dehydrogenase [NAD(P)+] heavy chain
   D-arabinose_C5H10O5 + NADP(+)_C21H28N7O17P3 -> D-arabinono-1,4-lactone_C5H8O5 + NADPH_C21H30N7O17P3  (cytoplasm)
   Genes: ARA1 [YBR149W]

207. D-arabinono-1,4-lactone oxidase
   D-arabinono-1,4-lactone_C5H8O5 + O2_O2 -> D-erythro-Ascorbate_C5H6O5 + hydrogen peroxide_H2O2  (cytoplasm)
   Genes: ALO1 [YML086C]

208. Pyridoxamine 5'-phosphate oxidase
   oxygen + pyridoxine 5'-phosphate_C8H12NO6P <-> hydrogen peroxide_H2O2 + pyridoxal 5'-phosphate_C8H10NO6P  (cytoplasm)
   Genes: PDX3 [YBR035C]

209. Pyridoxamine 5'-phosphate oxidase
   oxygen + pyridoxine_C8H11NO3 <-> hydrogen peroxide_H2O2 + pyridoxal_C8H9NO3  (cytoplasm)
   Genes: PDX3 [YBR035C]

210. Dihydroorotate dehydrogenase
   (S)-dihydroorotate_C5H6N2O4 + oxygen <-> hydrogen peroxide_H2O2 + orotate_C5H4N2O4  (cytoplasm)
   Genes: URA1 [YKL216W]

211. glutathione peridoxase
   2 Reduced glutathione_C10H17N3O6S + hydrogen peroxide_H2O2 -> oxidized glutathione_C20H32N6O12S2  (cytoplasm)
   Genes: GRX2 [YDR513W]

212. glutathione oxidoreductase
   NADPH_C21H30N7O17P3 + oxidized glutathione_C20H32N6O12S2 -> NADP(+)_C21H28N7O17P3 + 2 Reduced glutathione_C10H17N3O6S  (cytoplasm)
   Genes: GRX1 [YCL035C] GRX3 [YDR098C] GRX4 [YER174C] GRX5 [YPL059W]

213. NADPH-dependent 1-acyldihydroxyacetone phosphate reductase
   NADP(+)_C21H28N7O17P3 + acylglycerone phosphates -> NADPH_C21H30N7O17P3 + acyl-sn-glycerol 3-phosphates_C4H8O7PR  (cytoplasm)
   Genes: AYR1 [YIL124W]

214. Sulfite reductase [NADPH] subunit beta
   3 NADPH_C21H30N7O17P3 + sulfite_H2O3S <-> H2S_H2S + 3 NADP(+)_C21H28N7O17P3  (cytoplasm)
   Genes: MET10 [YFR030W] MET5 [YJR137C]

215. O-acetylserine sulfhydrylase
   H2S_H2S + O-acetyl-L-homoserine_C6H11NO4 -> acetate_C2H4O2 + homocysteine_C4H9NO2S  (cytoplasm)
   Genes: MET17 [YLR303W]

216. Isobutyl acetate-hydrolyzing esterase
   isobutyl acetate_C6H12O2 <-> acetate_C2H4O2 + isobutyl alcohol_C4H10O  (cytoplasm)
   Genes: IAH1 [YOR126C]

217. Ethyl acetate-hydrolyzing esterase
   Acetic ester_C4H8O2 <-> acetate_C2H4O2 + ethanol_C2H6O  (cytoplasm)
   Genes: IAH1 [YOR126C]

218. Alcohol Acetyltransferase (ethanol)
   acetyl-CoA_C23H38N7O17P3S + ethanol_C2H6O -> Acetic ester_C4H8O2 + coenzyme A_C21H36N7O16P3S  (cytoplasm)
   Genes: ATF2 [YGR177C] ATF1 [YOR377W]

219. Long-chain-fatty-acid--CoA ligase 3
   ATP_C10H16N5O13P3 + coenzyme A_C21H36N7O16P3S + stearic acid_C18H36O2 -> AMP_C10H14N5O7P + diphosphate_H4O7P2 + octadecanoyl-CoA_C39H70N7O17P3S  (cytoplasm)
   Genes: FAA3 [YIL009W] FAA4 [YMR246W]

220. UDP-N-acetylglucosamine pyrophosphorylase
   N-acetyl-D-glucosamine 1-phosphate_C8H16NO9P + UTP_C9H15N2O15P3 <-> UDP-N-acetyl-D-galactosamine_C17H27N3O17P2 + diphosphate_H4O7P2  (cytoplasm)
   Genes: QRI1 [YDL103C]

221. Chitin synthase 1
   UDP-N-acetyl-D-galactosamine_C17H27N3O17P2 -> UDP_C9H14N2O12P2 + chitin  (cytoplasm)
   Genes: CHS3 [YBR023C] CHS2 [YBR038W] CHS1 [YNL192W]

222. Ribonucleoside-diphosphate reductase large chain 1
   UDP_C9H14N2O12P2 + thioredoxin dithiol_C6H9NO2S2R2 -> dUDP_C9H14N2O11P2 + thioredoxin disulfide_C6H7NO2S2R2  (cytoplasm)
   Genes: RNR1 [YER070W]

223. Thioredoxin reductase 1
   NADPH_C21H30N7O17P3 + thioredoxin disulfide_C6H7NO2S2R2 -> NADP(+)_C21H28N7O17P3 + thioredoxin dithiol_C6H9NO2S2R2  (cytoplasm)
   Genes: TRR1 [YDR353W] TRX1 [YLR043C]

224. Enoyl-[acyl-carrier-protein] reductase [NADH]
   NADPH_C21H30N7O17P3 + trans-but-2-enoyl-[acp] <-> NADP(+)_C21H28N7O17P3 + butyryl-[acp]  (cytoplasm)
   Genes: FAS1 [YKL182W]

225. Enoyl-[acyl-carrier-protein] reductase [NADH]
   NADPH_C21H30N7O17P3 + trans-hex-2-enoyl-[acp] <-> NADP(+)_C21H28N7O17P3 + hexanoyl-[acp]  (cytoplasm)
   Genes: FAS1 [YKL182W]

226. Enoyl-[acyl-carrier-protein] reductase [NADH]
   NADPH_C21H30N7O17P3 + trans-oct-2-enoyl-[acp] <-> NADP(+)_C21H28N7O17P3 + octanoyl-[acp]  (cytoplasm)
   Genes: FAS1 [YKL182W]

227. Enoyl-[acyl-carrier-protein] reductase [NADH]
   NADPH_C21H30N7O17P3 + trans-dec-2-enoyl-[acp] <-> NADP(+)_C21H28N7O17P3 + decanoyl-[acp]  (cytoplasm)
   Genes: FAS1 [YKL182W]

228. Enoyl-[acyl-carrier-protein] reductase [NADH]
   NADPH_C21H30N7O17P3 + trans-dodec-2-enoyl-[acp] <-> NADP(+)_C21H28N7O17P3 + dodecanoyl-[acp]  (cytoplasm)
   Genes: FAS1 [YKL182W]

229. Enoyl-[acyl-carrier-protein] reductase [NADH]
   NADPH_C21H30N7O17P3 + trans-tetradec-2-enoyl-[acp] <-> NADP(+)_C21H28N7O17P3 + tetradecanoyl-[acp]  (cytoplasm)
   Genes: FAS1 [YKL182W]

230. Enoyl-[acyl-carrier-protein] reductase [NADH]
   NADPH_C21H30N7O17P3 + trans-hexadec-2-enoyl-[acp] <-> NADP(+)_C21H28N7O17P3 + hexadecanoyl-[acp]  (cytoplasm)
   Genes: FAS1 [YKL182W]

231. Enoyl-[acyl-carrier-protein] reductase [NADH]
   NADPH_C21H30N7O17P3 + trans-octadec-2-enoyl-[acp] <-> NADP(+)_C21H28N7O17P3 + stearoyl-[acp]  (cytoplasm)
   Genes: FAS1 [YKL182W]

232. 3-oxoacyl-[acyl-carrier-protein] reductase
   NADPH_C21H30N7O17P3 + acetoacetyl-[acp] <-> (R)-3-hydroxybutanoyl-[acp] + NADP(+)_C21H28N7O17P3  (cytoplasm)
   Genes: FAS2 [YPL231W]

233. 3-hydroxyacyl-[acyl-carrier-protein] dehydrase
   (R)-3-hydroxybutanoyl-[acp] -> trans-but-2-enoyl-[acp]  (cytoplasm)
   Genes: FAS1 [YKL182W]

234. 3-oxoacyl-[acyl-carrier-protein] reductase
   3-oxohexanoyl-[acp] + NADPH_C21H30N7O17P3 <-> (R)-3-hydroxyhexanoyl-[acp] + NADP(+)_C21H28N7O17P3  (cytoplasm)
   Genes: FAS2 [YPL231W]

235. 3-hydroxyacyl-[acyl-carrier-protein] dehydrase
   (R)-3-hydroxyhexanoyl-[acp] -> trans-hex-2-enoyl-[acp]  (cytoplasm)
   Genes: FAS1 [YKL182W]

236. 3-oxoacyl-[acyl-carrier-protein] reductase
   3-oxooctanoyl-[acp] + NADPH_C21H30N7O17P3 <-> (R)-3-hydroxyoctanoyl-[acp] + NADP(+)_C21H28N7O17P3  (cytoplasm)
   Genes: FAS2 [YPL231W]

237. 3-hydroxyacyl-[acyl-carrier-protein] dehydrase
   (R)-3-hydroxyoctanoyl-[acp] -> trans-oct-2-enoyl-[acp]  (cytoplasm)
   Genes: FAS1 [YKL182W]

238. 3-oxoacyl-[acyl-carrier-protein] reductase
   3-oxodecanoyl-[acp] + NADPH_C21H30N7O17P3 <-> (R)-3-hydroxydecanoyl-[acp] + NADP(+)_C21H28N7O17P3  (cytoplasm)
   Genes: FAS2 [YPL231W]

239. 3-hydroxyacyl-[acyl-carrier-protein] dehydrase
   (R)-3-hydroxydecanoyl-[acp] -> trans-dec-2-enoyl-[acp]  (cytoplasm)
   Genes: FAS1 [YKL182W]

240. 3-oxoacyl-[acyl-carrier-protein] reductase
   3-oxododecanoyl-[acp] + NADPH_C21H30N7O17P3 <-> (R)-3-hydroxydodecanoyl-[acp] + NADP(+)_C21H28N7O17P3  (cytoplasm)
   Genes: FAS2 [YPL231W]

241. 3-hydroxyacyl-[acyl-carrier-protein] dehydrase
   (R)-3-hydroxydodecanoyl-[acp] -> trans-dodec-2-enoyl-[acp]  (cytoplasm)
   Genes: FAS1 [YKL182W]

242. 3-oxoacyl-[acyl-carrier-protein] reductase
   3-oxotetradecanoyl-[acp] + NADPH_C21H30N7O17P3 <-> (R)-3-hydroxytetradecanoyl-[acp] + NADP(+)_C21H28N7O17P3  (cytoplasm)
   Genes: FAS2 [YPL231W]

243. 3-hydroxyacyl-[acyl-carrier-protein] dehydrase
   (R)-3-hydroxytetradecanoyl-[acp] -> trans-tetradec-2-enoyl-[acp]  (cytoplasm)
   Genes: FAS1 [YKL182W]

244. 3-oxoacyl-[acyl-carrier-protein] reductase
   3-oxohexadecanoyl-[acp] + NADPH_C21H30N7O17P3 <-> (R)-3-hydroxypalmitoyl-[acp] + NADP(+)_C21H28N7O17P3  (cytoplasm)
   Genes: FAS2 [YPL231W]

245. 3-oxoacyl-[acyl-carrier-protein] reductase
   3-oxostearoyl-[acp] + NADPH_C21H30N7O17P3 <-> 3-hydroxyoctadecanoyl-[acp] + NADP(+)_C21H28N7O17P3  (cytoplasm)
   Genes: FAS2 [YPL231W]

246. 3-hydroxyacyl-[acyl-carrier-protein] dehydrase
   3-hydroxyoctadecanoyl-[acp] -> trans-octadec-2-enoyl-[acp]  (cytoplasm)
   Genes: FAS1 [YKL182W]

247. 6-phosphogluconate dehydrogenase, decarboxylating 1
   6-phospho-D-gluconate_C6H13O10P + NADP(+)_C21H28N7O17P3 -> CO2_CO2 + D-ribulose 5-phosphate_C5H11O8P + NADPH_C21H30N7O17P3  (cytoplasm)
   Genes: GND2 [YGR256W] GND1 [YHR183W]

248. Pyruvate carboxylase 1
   ATP_C10H16N5O13P3 + CO2_CO2 + pyruvate_C3H4O3 -> ADP_C10H15N5O10P2 + oxaloacetate_C4H4O5 + phosphate_H3O4P  (cytoplasm)
   Genes: PYC2 [YBR218C] PYC1 [YGL062W]

249. Phosphoenolpyruvate carboxykinase [ATP]
   ATP_C10H16N5O13P3 + oxaloacetate_C4H4O5 -> ADP_C10H15N5O10P2 + CO2_CO2 + phosphoenolpyruvate_C3H5O6P  (cytoplasm)
   Genes: PCK1 [YKR097W]

250. S-adenosylmethionine decarboxylase proenzyme
   S-adenosyl-L-methionine_C15H22N6O5S <-> CO2_CO2 + S-adenosylmethioninamine_C14H23N6O3S  (cytoplasm)
   Genes: SPE2 [YOL052C]

251. 8-amino-7-oxononanoate synthase
   L-alanine_C3H7NO2 + pimeloyl-CoA_C28H46N7O19P3S <-> 8-amino-7-oxononanoate_C9H17NO3 + CO2_CO2 + coenzyme A_C21H36N7O16P3S  (cytoplasm)

252. Adenosylmethionine-8-amino-7-oxononanoate aminotransferase
   8-amino-7-oxononanoate_C9H17NO3 + S-adenosyl-L-methionine_C15H22N6O5S <-> 7,8-diaminononanoate_C9H20N2O2 + S-adenosyl-4-methylthio-2-oxobutanoate_C15H19N5O6S  (cytoplasm)
   Genes: BIO3 [YNR058W]

253. Glutamine-dependent carbamoyl-phosphate synthase
   2 ATP_C10H16N5O13P3 + CO2_CO2 + L-glutamine_C5H10N2O3 -> 2 ADP_C10H15N5O10P2 + L-glutamate_C5H9NO4 + carbamoyl phosphate_CH4NO5P + phosphate_H3O4P  (cytoplasm)

254. Glutamate decarboxylase
   L-glutamate_C5H9NO4 -> CO2_CO2 + gamma-aminobutyrate_C4H9NO2  (cytoplasm)
   Genes: GAD1 [YMR250W]

255. 3-Methyl-2-oxopentanoate decarboxylase
   (S)-3-Methyl-2-oxopentanoate_C6H10O3 <-> 2-methylbutyraldehyde_C5H10O + CO2_CO2  (cytoplasm)
   Genes: ARO10 [YDR380W]

256. aldehyde dehydrogenase (2-methylbutanol, NADP)
   2-methylbutyraldehyde_C5H10O + NADPH_C21H30N7O17P3 -> 2-methyl-1-butanol_C5H12O + NADP(+)_C21H28N7O17P3  (cytoplasm)
   Genes: ADH7 [YCR105W] YPR1 [YDR368W] ADH6 [YMR318C]

257. Alcohol Acetyltransferase (2-methylbutanol)
   2-methyl-1-butanol_C5H12O + acetyl-CoA_C23H38N7O17P3S -> 2-methylbutyl acetate_C7H14O2 + coenzyme A_C21H36N7O16P3S  (cytoplasm)
   Genes: ATF2 [YGR177C] ATF1 [YOR377W]

258. Long-chain-fatty-acid--CoA ligase 4
   ATP_C10H16N5O13P3 + coenzyme A_C21H36N7O16P3S + hexadecanoyl-9-ene acid -> AMP_C10H14N5O7P + diphosphate_H4O7P2 + hexadecanoyl-9-ene-CoA  (cytoplasm)
   Genes: FAA4 [YMR246W]

259. UTP--glucose-1-phosphate uridylyltransferase
   D-glucose 1-phosphate_C6H13O9P + UTP_C9H15N2O15P3 <-> UDP-glucose_C15H24N2O17P2 + diphosphate_H4O7P2  (cytoplasm)
   Genes: YHL012W UGP1 [YKL035W]

260. Glycogen [starch] synthase isoform 1
   UDP-glucose_C15H24N2O17P2 -> UDP_C9H14N2O12P2 + glycogen_C24H42O21  (cytoplasm)
   Genes: GSY1 [YFR015C] GLG2 [YJL137C] GLG1 [YKR058W] GSY2 [YLR258W]

261. Trehalose-6-phosphate synthase
   UDP-glucose_C15H24N2O17P2 + alpha-D-glucose 6-phosphate_C6H13O9P <-> UDP_C9H14N2O12P2 + alpha,alpha'-trehalose 6-phosphate_C12H23O14P  (cytoplasm)
   Genes: TPS1 [YBR126C]

262. UDP-glucose:ergosterol glucosyltransferase
   UDP_C9H14N2O12P2 + ergosterol 3-beta-D-glucoside -> UDPglucose_C15H24N2O17P2 + ergosterol_C28H44O  (cytoplasm)
   Genes: ATG26 [YLR189C]

263. 1,6-beta-glucan synthase
   UDPglucose_C15H24N2O17P2 -> 1,6-beta-D-Glucan_C18H32O16 + UDP_C9H14N2O12P2  (cytoplasm)
   Genes: SKN1 [YGR143W] KRE6 [YPR159W]

264. nucleoside-diphosphatase (UDP)
   UDP_C9H14N2O12P2 -> UMP_C9H13N2O9P + phosphate_H3O4P  (cytoplasm)
   Genes: YND1 [YER005W]

265. 5'-nucleotidase
   UMP_C9H13N2O9P -> phosphate_H3O4P + uridine_C9H12N2O6  (cytoplasm)

266. Purine nucleoside phosphorylase
   D-ribose 1-phosphate_C5H11O8P + hypoxanthine_C5H4N4O <-> inosine_C10H12N4O5 + phosphate_H3O4P  (cytoplasm)
   Genes: PNP1 [YLR209C]

267. Inosine kinase
   ATP_C10H16N5O13P3 + inosine_C10H12N4O5 -> ADP_C10H15N5O10P2 + IMP_C10H13N4O8P  (cytoplasm)

268. Probable inosine-5'-monophosphate dehydrogenase IMD3
   IMP_C10H13N4O8P + NAD(+)_C21H27N7O14P2 -> NADH_C21H29N7O14P2 + xanthosine 5'-phosphate_C10H13N4O9P  (cytoplasm)
   Genes: YAR075W IMD2 [YHR216W] IMD3 [YLR432W] IMD4 [YML056C]

269. Glycerol-3-phosphate dehydrogenase [NAD+] 1
   NADH_C21H29N7O14P2 + glycerone phosphate_C3H7O6P -> NAD(+)_C21H27N7O14P2 + sn-glycerol 3-phosphate_C3H9O6P  (cytoplasm)
   Genes: GPD1 [YDL022W] GPD2 [YOL059W]

270. Aldehyde dehydrogenase [NAD(P)+] 1
   NAD(+)_C21H27N7O14P2 + acetaldehyde_C2H4O -> NADH_C21H29N7O14P2 + acetate_C2H4O2  (cytoplasm)
   Genes: ALD3 [YMR169C] ALD2 [YMR170C]

271. Homoserine dehydrogenase
   L-aspartate 4-semialdehyde_C4H7NO3 + NADH_C21H29N7O14P2 -> L-homoserine_C4H9NO3 + NAD(+)_C21H27N7O14P2  (cytoplasm)
   Genes: HOM6 [YJR139C]

272. Homoserine O-acetyltransferase
   L-homoserine_C4H9NO3 + acetyl-CoA_C23H38N7O17P3S <-> O-acetyl-L-homoserine_C6H11NO4 + coenzyme A_C21H36N7O16P3S  (cytoplasm)
   Genes: MET2 [YNL277W]

273. O-acetylhomoserine sulfhydrylase
   O-acetyl-L-homoserine_C6H11NO4 + methanethiol_CH4S -> L-methionine_C5H11NO2S + acetate_C2H4O2  (cytoplasm)
   Genes: MET17 [YLR303W]

274. S-adenosylmethionine synthetase 1
   ATP_C10H16N5O13P3 + L-methionine_C5H11NO2S -> S-adenosyl-L-methionine_C15H22N6O5S + diphosphate_H4O7P2 + phosphate_H3O4P  (cytoplasm)
   Genes: SAM2 [YDR502C] SAM1 [YLR180W]

275. Phosphatidylethanolamine N-methyltransferase
   S-adenosyl-L-methionine_C15H22N6O5S + phosphatidylethanolamines_C7H12NO8PR2 -> S-adenosyl-L-homocysteine_C14H20N6O5S + phosphatidyl-N-methylethanolamine_C8H14NO8PR2  (cytoplasm)
   Genes: CHO2 [YGR157W] YJR073

276. Adenosylhomocysteinase
   S-adenosyl-L-homocysteine_C14H20N6O5S -> adenosine_C10H13N5O4 + homocysteine_C4H9NO2S  (cytoplasm)
   Genes: SAH1 [YER043C]

277. Purine nucleoside phosphorylase
   D-ribose 1-phosphate_C5H11O8P + adenine_C5H5N5 <-> adenosine_C10H13N5O4 + phosphate_H3O4P  (cytoplasm)
   Genes: PNP1 [YLR209C]

278. Uridine nucleosidase
   adenosine_C10H13N5O4 -> D-ribose_C5H10O5 + adenine_C5H5N5  (cytoplasm)
   Genes: URH1 [YDR400W]

279. Probable ribokinase
   ATP_C10H16N5O13P3 + D-ribose_C5H10O5 -> ADP_C10H15N5O10P2 + D-ribose 5-phosphate_C5H11O8P  (cytoplasm)
   Genes: RBK1 [YCR036W]

280. Adenine phosphoribosyltransferase 1
   5-phospho-alpha-D-ribose 1-diphosphate_C5H13O14P3 + adenine_C5H5N5 -> AMP_C10H14N5O7P + diphosphate_H4O7P2  (cytoplasm)
   Genes: APT2 [YDR441C] APT1 [YML022W]

281. Orotate phosphoribosyltransferase 2
   5-phospho-alpha-D-ribose 1-diphosphate_C5H13O14P3 + orotate_C5H4N2O4 <-> diphosphate_H4O7P2 + orotidine 5'-phosphate_C10H13N2O11P  (cytoplasm)
   Genes: URA5 [YML106W] URA10 [YMR271C]

282. Orotidine 5'-phosphate decarboxylase
   orotidine 5'-phosphate_C10H13N2O11P -> CO2_CO2 + UMP_C9H13N2O9P  (cytoplasm)
   Genes: URA3 [YEL021W]

283. Indole-3-pyruvate decarboxylase
   Indolepyruvate_C11H9NO3 <-> CO2_CO2 + Indole-3-acetaldehyde_C10H9NO  (cytoplasm)
   Genes: ARO10 [YDR380W]

284. Phenylpyruvate decarboxylase
   phenylpyruvate_C9H8O3 <-> CO2_CO2 + Phenylacetaldehyde_C8H8O  (cytoplasm)
   Genes: ARO10 [YDR380W]

285. 4-Methyl-2-oxopentanoate decarboxylase
   4-methyl-2-oxopentanoate_C6H10O3 <-> 3-Methylbutanal_C5H10O + CO2_CO2  (cytoplasm)
   Genes: ARO10 [YDR380W]

286. aldehyde dehydrogenase (isoamyl alcohol, NADP)
   3-Methylbutanal_C5H10O + NADPH_C21H30N7O17P3 -> Isoamyl alcohol_C5H12O + NADP(+)_C21H28N7O17P3  (cytoplasm)
   Genes: ADH7 [YCR105W] ADH6 [YMR318C]

287. Alcohol Acetyltransferase (isoamyl alcohol)
   Isoamyl alcohol_C5H12O + acetyl-CoA_C23H38N7O17P3S -> coenzyme A_C21H36N7O16P3S + isoamyl acetate_C7H14O2  (cytoplasm)
   Genes: ATF2 [YGR177C] ATF1 [YOR377W]

288. Long-chain-fatty-acid--CoA ligase 4
   ATP_C10H16N5O13P3 + coenzyme A_C21H36N7O16P3S + oleic acid_C18H34O2 -> AMP_C10H14N5O7P + diphosphate_H4O7P2 + octadecanoyl-9-ene-CoA  (cytoplasm)
   Genes: FAA4 [YMR246W]

289. Acyl-coenzyme A oxidase
   octadecanoyl-9-ene-CoA + oxygen -> hydrogen peroxide_H2O2 + trans-2-C181-CoA  (cytoplasm)
   Genes: POX1 [YGL205W]

290. Model-specific reaction, pools acyl-CoAs
   0.031552 decanoyl-CoA_C31H54N7O17P3S + 0.47654 hexadecanoyl-9-ene-CoA + 0.02997 lauroyl-CoA_C33H58N7O17P3S + 0.053571 myristoyl-CoA_C35H62N7O17P3S + 0.12368 octadecanoyl-9-ene-CoA + 0.077912 octadecanoyl-CoA_C39H70N7O17P3S + 0.18873 palmitoyl-CoA_C37H66N7O17P3S + 0.018042 tetradecanoyl-9-ene-CoA -> acyl acids + coenzyme A_C21H36N7O16P3S  (cytoplasm)

291. Long-chain-fatty-acid--CoA ligase 4
   ATP_C10H16N5O13P3 + coenzyme A_C21H36N7O16P3S + tetradecanoyl-9-ene acid -> AMP_C10H14N5O7P + diphosphate_H4O7P2 + tetradecanoyl-9-ene-CoA  (cytoplasm)
   Genes: FAA4 [YMR246W]

292. Acyl-coenzyme A oxidase
   oxygen + tetradecanoyl-9-ene-CoA -> hydrogen peroxide_H2O2 + trans-2-C141-CoA  (cytoplasm)
   Genes: POX1 [YGL205W]

293. Model-specific reaction, pools acyl-CoAs
   0.00829 decanoyl-CoA_C31H54N7O17P3S + 0.60495 hexadecanoyl-9-ene-CoA + 0.008277 lauroyl-CoA_C33H58N7O17P3S + 0.019114 myristoyl-CoA_C35H62N7O17P3S + 0.1619 octadecanoyl-9-ene-CoA + 0.037531 octadecanoyl-CoA_C39H70N7O17P3S + 0.15423 palmitoyl-CoA_C37H66N7O17P3S + 0.005707 tetradecanoyl-9-ene-CoA -> acyl CoAs  (cytoplasm)

294. Sterol O-acyltransferase 1
   acyl CoAs + ergosterol_C28H44O -> coenzyme A_C21H36N7O16P3S + ergosterol-ester  (cytoplasm)
   Genes: ARE1 [YCR048W]

295. [Acyl-carrier-protein] malonyltransferase
   acyl-carrier protein_HSR + malonyl-CoA_C24H38N7O19P3S <-> coenzyme A_C21H36N7O16P3S + malonyl-[acp]  (cytoplasm)
   Genes: FAS1 [YKL182W]

296. [Acyl-carrier-protein] acetyltransferase
   coenzyme A_C21H36N7O16P3S + decanoyl-[acp] <-> acyl-carrier protein_HSR + decanoyl-CoA_C31H54N7O17P3S  (cytoplasm)
   Genes: FAS1 [YKL182W]

297. [Acyl-carrier-protein] acetyltransferase
   coenzyme A_C21H36N7O16P3S + dodecanoyl-[acp] <-> acyl-carrier protein_HSR + lauroyl-CoA_C33H58N7O17P3S  (cytoplasm)
   Genes: FAS1 [YKL182W]

298. [Acyl-carrier-protein] acetyltransferase
   coenzyme A_C21H36N7O16P3S + tetradecanoyl-[acp] <-> acyl-carrier protein_HSR + myristoyl-CoA_C35H62N7O17P3S  (cytoplasm)
   Genes: FAS1 [YKL182W]

299. [Acyl-carrier-protein] acetyltransferase
   coenzyme A_C21H36N7O16P3S + hexadecanoyl-[acp] <-> acyl-carrier protein_HSR + palmitoyl-CoA_C37H66N7O17P3S  (cytoplasm)
   Genes: FAS1 [YKL182W]

300. [Acyl-carrier-protein] acetyltransferase
   coenzyme A_C21H36N7O16P3S + stearoyl-[acp] <-> acyl-carrier protein_HSR + octadecanoyl-CoA_C39H70N7O17P3S  (cytoplasm)
   Genes: FAS1 [YKL182W]

301. [Acyl-carrier-protein] acetyltransferase
   acetyl-CoA_C23H38N7O17P3S + acyl-carrier protein_HSR <-> acetyl-[acp] + coenzyme A_C21H36N7O16P3S  (cytoplasm)
   Genes: FAS1 [YKL182W]

302. 3-oxoacyl-[acyl-carrier-protein] synthase
   acetyl-[acp] + malonyl-[acp] -> CO2_CO2 + acetoacetyl-[acp] + acyl-carrier protein_HSR  (cytoplasm)
   Genes: FAS2 [YPL231W]

303. 3-hydroxy-3-methylglutaryl-coenzyme A reductase 1
   (R)-mevalonate_C6H12O4 + 2 NADP(+)_C21H28N7O17P3 + coenzyme A_C21H36N7O16P3S <-> (S)-3-hydroxy-3-methylglutaryl-CoA_C27H44N7O20P3S + 2 NADPH_C21H30N7O17P3  (cytoplasm)
   Genes: HMG2 [YLR450W] HMG1 [YML075C]

304. Squalene monooxygenase
   NADPH_C21H30N7O17P3 + oxygen + squalene_C30H50 -> (S)-2,3-epoxysqualene_C30H50O + NADP(+)_C21H28N7O17P3  (cytoplasm)
   Genes: ERG1 [YGR175C]

305. Lanosterol synthase
   (S)-2,3-epoxysqualene_C30H50O -> lanosterol_C30H50O  (cytoplasm)
   Genes: ERG7 [YHR072W]

306. Cytochrome P450 51
   3 NADPH_C21H30N7O17P3 + lanosterol_C30H50O + 3 oxygen -> 4,4-dimethylcholesta-8,14,24-trienol_C29H46O + 3 NADP(+)_C21H28N7O17P3  (cytoplasm)
   Genes: ERG11 [YHR007C]

307. C-14 sterol reductase
   4,4-dimethylcholesta-8,14,24-trienol_C29H46O + NADPH_C21H30N7O17P3 -> 4,4-dimethylzymosterol_C29H48O + NADP(+)_C21H28N7O17P3  (cytoplasm)
   Genes: ERG24 [YNL280C]

308. C-4 methylsterol oxidase
   4,4-dimethylzymosterol_C29H48O + 3 oxygen -> intermediate methylzymosterol I  (cytoplasm)
   Genes: ERG25 [YGR060W]

309. Sterol-4-alpha-carboxylate 3-dehydrogenase, decarboxylating
   intermediate methylzymosterol I -> CO2_CO2 + intermediate methylzymosterol II  (cytoplasm)
   Genes: ERG26 [YGL001C]

310. 3-keto-steroid reductase
   NADPH_C21H30N7O17P3 + intermediate methylzymosterol II -> 4alpha-methylzymosterol_C28H46O + NADP(+)_C21H28N7O17P3  (cytoplasm)
   Genes: ERG27 [YLR100W]

311. C-4 methylsterol oxidase
   4alpha-methylzymosterol_C28H46O + 3 oxygen -> intermediate zymosterol I  (cytoplasm)
   Genes: ERG25 [YGR060W]

312. Sterol-4-alpha-carboxylate 3-dehydrogenase, decarboxylating
   intermediate zymosterol I -> CO2_CO2 + intermediate zymosterol II  (cytoplasm)
   Genes: ERG26 [YGL001C]

313. 3-keto-steroid reductase
   NADPH_C21H30N7O17P3 + intermediate zymosterol II -> NADP(+)_C21H28N7O17P3 + zymosterol_C27H44O  (cytoplasm)
   Genes: ERG27 [YLR100W]

314. Isocitrate dehydrogenase [NADP], cytoplasmic
   NADP(+)_C21H28N7O17P3 + isocitrate_C6H8O7 -> NADPH_C21H30N7O17P3 + oxalosuccinate_C6H6O7  (cytoplasm)
   Genes: IDP2 [YLR174W]

315. C-5 sterol desaturase
   NADPH_C21H30N7O17P3 + episterol_C28H46O + oxygen -> 5,7,24(28)-ergostatrienol_C28H45O + NADP(+)_C21H28N7O17P3  (cytoplasm)
   Genes: ERG3 [YLR056W]

316. Cytochrome P450 61
   5,7,24(28)-ergostatrienol_C28H45O + NADPH_C21H30N7O17P3 + oxygen -> NADP(+)_C21H28N7O17P3 + ergosta-5,7,22,24(28)-tetraen-3beta-ol_C28H42O  (cytoplasm)
   Genes: ERG5 [YMR015C]

317. Saccharopine dehydrogenase [NADP+, L-glutamate-forming]
   L-2-aminoadipate 6-semialdehyde_C6H11NO3 + L-glutamate_C5H9NO4 + NADPH_C21H30N7O17P3 <-> L-saccharopine_C11H20N2O6 + NADP(+)_C21H28N7O17P3  (cytoplasm)
   Genes: LYS9 [YNR050C]

318. Prephenate dehydrogenase [NADP+]
   NADP(+)_C21H28N7O17P3 + prephenate_C10H10O6 -> 3-(4-hydroxyphenyl)pyruvate_C9H8O4 + CO2_CO2 + NADPH_C21H30N7O17P3  (cytoplasm)
   Genes: TYR1 [YBR166C]

319. 4-hydroxyphenylpyruvate dioxygenase
   3-(4-hydroxyphenyl)pyruvate_C9H8O4 + oxygen -> CO2_CO2 + homogentisate_C8H8O4  (cytoplasm)

320. Homogentisate 1,2-dioxygenase
   homogentisate_C8H8O4 + oxygen -> 4-maleylacetoacetate_C8H8O6  (cytoplasm)

321. Maleyl-acetoacetate isomerase
   4-maleylacetoacetate_C8H8O6 -> 4-fumarylacetoacetate_C8H8O6  (cytoplasm)

322. Fumarylacetoacetase
   4-fumarylacetoacetate_C8H8O6 -> acetoacetate_C4H6O3 + fumarate_C4H4O4  (cytoplasm)

323. Argininosuccinate lyase
   N-(L-arginino)succinate_C10H18N4O6 <-> L-arginine_C6H14N4O2 + fumarate_C4H4O4  (cytoplasm)
   Genes: ARG4 [YHR018C]

324. Arginase
   L-arginine_C6H14N4O2 -> L-ornithine_C5H12N2O2 + urea_CH4N2O  (cytoplasm)
   Genes: CAR1 [YPL111W]

325. Ornithine carbamoyltransferase
   L-ornithine_C5H12N2O2 + carbamoyl phosphate_CH4NO5P -> L-citrulline_C6H13N3O3 + phosphate_H3O4P  (cytoplasm)
   Genes: ARG3 [YJL088W]

326. Purine nucleoside phosphorylase
   D-ribose 1-phosphate_C5H11O8P + xanthine_C5H4N4O2 <-> phosphate_H3O4P + xanthosine_C10H12N4O6  (cytoplasm)
   Genes: PNP1 [YLR209C]

327. Glyceraldehyde-3-phosphate dehydrogenase 1
   D-glyceraldehyde 3-phosphate_C3H7O6P + NAD(+)_C21H27N7O14P2 + phosphate_H3O4P <-> 3-phospho-D-glyceroyl phosphate_C3H8O10P2 + NADH_C21H29N7O14P2  (cytoplasm)
   Genes: TDH3 [YGR192C] TDH1 [YJL052W] TDH2 [YJR009C]

328. Phosphoglycerate mutase 1
   3-phospho-D-glyceroyl phosphate_C3H8O10P2 <-> 2,3-bisphospho-D-glycerate_C3H8O10P2  (cytoplasm)
   Genes: GPM1 [YKL152C]

329. L-aminoadipate-semialdehyde dehydrogenase
   ATP_C10H16N5O13P3 + L-2-aminoadipate_C6H11NO4 + NADH_C21H29N7O14P2 -> AMP_C10H14N5O7P + L-2-aminoadipate 6-semialdehyde_C6H11NO3 + NAD(+)_C21H27N7O14P2 + diphosphate_H4O7P2  (cytoplasm)
   Genes: LYS2 [YBR115C] LYS5 [YGL154C]

330. D-arabinose dehydrogenase [NAD(P)+] heavy chain
   D-arabinose_C5H10O5 + NAD(+)_C21H27N7O14P2 -> D-arabinono-1,4-lactone_C5H8O5 + NADH_C21H29N7O14P2  (cytoplasm)
   Genes: ARA1 [YBR149W]

331. cytochrome b5
   2 ferricytochrome b5 + NADH_C21H29N7O14P2 -> 2 ferrocytochrome b5 + NAD(+)_C21H27N7O14P2  (cytoplasm)
   Genes: PGA3 [YML125C]

332. Formate dehydrogenase 1
   NAD(+)_C21H27N7O14P2 + formate_CH2O2 -> CO2_CO2 + NADH_C21H29N7O14P2  (cytoplasm)
   Genes: FDH1 [YOR388C] FDH2 [YPL275W] YPL276W

333. Gamma-glutamyl phosphate reductase
   D-alpha-glutamyl phosphate_C5H10NO7P + NADH_C21H29N7O14P2 -> L-glutamate 5-semialdehyde_C5H9NO3 + NAD(+)_C21H27N7O14P2 + phosphate_H3O4P  (cytoplasm)
   Genes: PRO2 [YOR323C]

334. Aminomethyltransferase, mitochondrial
   NAD(+)_C21H27N7O14P2 + glycine_C2H5NO2 + tetrahydrofolate_C19H23N7O6 -> 5,10-methylenetetrahydrofolate_C20H23N7O6 + CO2_CO2 + NADH_C21H29N7O14P2 + NH3_H3N  (cytoplasm)
   Genes: GCV1 [YDR019C]

335. Thymidylate synthase
   5,10-methylenetetrahydrofolate_C20H23N7O6 + dUMP_C9H13N2O8P -> dTMP_C10H15N2O8P + dihydrofolate_C19H21N7O6  (cytoplasm)
   Genes: CDC21 [YOR074C]

336. 5'-nucleotidase
   dTMP_C10H15N2O8P -> phosphate_H3O4P + thymidine_C10H14N2O5  (cytoplasm)

337. Trehalose-phosphatase
   alpha,alpha'-trehalose 6-phosphate_C12H23O14P <-> alpha,alpha-trehalose_C12H22O11 + phosphate_H3O4P  (cytoplasm)
   Genes: TPS2 [YDR074W]

338. Vacuolar acid trehalase
   alpha,alpha-trehalose_C12H22O11 -> 2 alpha-D-glucose_C6H12O6  (cytoplasm)
   Genes: NTH2 [YBR001C] NTH1 [YDR001C] ATH1 [YPR026W]

339. Uridine phosphorylase
   phosphate_H3O4P + uridine_C9H12N2O6 <-> D-ribose 1-phosphate_C5H11O8P + uracil_C4H4N2O2  (cytoplasm)

340. Uracil phosphoribosyltransferase
   5-phospho-alpha-D-ribose 1-diphosphate_C5H13O14P3 + uracil_C4H4N2O2 -> UMP_C9H13N2O9P + diphosphate_H4O7P2  (cytoplasm)
   Genes: FUR1 [YHR128W]

341. 5'-nucleotidase (UMP)
   UMP_C9H13N2O9P -> phosphate_H3O4P + uridine_C9H12N2O6  (cytoplasm)
   Genes: SDT1 [YGL224C]

342. 5'-methylthioadenosine phosphorylase
   5-Methylthioadenosine_C11H15N5O3S + phosphate_H3O4P -> 5-methylthio-5-deoxy-D-ribose 1-phosphate_C6H13O7PS + adenine_C5H5N5  (cytoplasm)
   Genes: MEU1 [YLR017W]

343. 5'-methylthioribose-1-phosphate isomerase
   5-methylthio-5-deoxy-D-ribose 1-phosphate_C6H13O7PS -> 5-methylthio-5-deoxy-D-ribulose 1-phosphate  (cytoplasm)
   Genes: MRI1 [YPR118W]

344. 5'-methylthioribulose-1-phosphate dehydratase
   5-methylthio-5-deoxy-D-ribulose 1-phosphate -> 5-methylthio-2,3-dioxopentyl phosphate  (cytoplasm)
   Genes: MDE1 [YJR024C]

345. 2,3-dioxomethiopentane-1-phosphate enolase/phosphatase
   5-methylthio-2,3-dioxopentyl phosphate -> 1,2-dihydroxy-3-keto-5-methylthiopentene + phosphate_H3O4P  (cytoplasm)
   Genes: UTR4 [YEL038W]

346. acireductone dioxygenase
   1,2-dihydroxy-3-keto-5-methylthiopentene + O2_O2 -> 2-oxo-4-methylthiobutanoate + formate_CH2O2  (cytoplasm)
   Genes: ADI1 [YMR009W]

347. S-formylglutathione hydrolase
   S-formylglutathione_C11H17N3O7S <-> formate_CH2O2 + glutathione_C10H17N3O6S  (cytoplasm)
   Genes: YJL068C

348. N-Formyl-L-kynurenine amidohydrolase
   L-formylkynurenine_C11H12N2O4 <-> L-kynurenine_C10H12N2O3 + formate_CH2O2  (cytoplasm)
   Genes: BNA3 [YJL060W]

349. Kynurenine 3-monooxygenase
   L-kynurenine_C10H12N2O3 + NADPH_C21H30N7O17P3 + oxygen -> 3-hydroxykynurenine_C10H12N2O4 + NADP(+)_C21H28N7O17P3  (cytoplasm)
   Genes: BNA4 [YBL098W]

350. Kynureninase
   3-hydroxykynurenine_C10H12N2O4 -> 3-hydroxyanthranilate_C7H7NO3 + L-alanine_C3H7NO2  (cytoplasm)
   Genes: BNA5 [YLR231C]

351. 3-hydroxyanthranilate 3,4-dioxygenase
   3-hydroxyanthranilate_C7H7NO3 + oxygen -> 2-amino-3-carboxymuconate semialdehyde_C7H7NO5  (cytoplasm)
   Genes: BNA1 [YJR025C]

352. Picolinic acid decarboxylase
   2-amino-3-carboxymuconate semialdehyde_C7H7NO5 -> 2-aminomuconic 6-semialdehyde_C6H7NO3 + CO2_CO2  (cytoplasm)

353. Hypothetical enzyme
   2-aminomuconic 6-semialdehyde_C6H7NO3 + NAD(+)_C21H27N7O14P2 -> 2-aminomuconate_C6H7NO4 + NADH_C21H29N7O14P2  (cytoplasm)

354. Hypothetical enzyme
   2-aminomuconate_C6H7NO4 + NADPH_C21H30N7O17P3 -> 2-oxoadipate_C6H8O5 + NADP(+)_C21H28N7O17P3 + NH3_H3N  (cytoplasm)

355. 2-aminoadipate transaminase
   2-oxoadipate_C6H8O5 + L-glutamate_C5H9NO4 <-> 2-oxoglutarate_C5H6O5 + L-2-aminoadipate_C6H11NO4  (cytoplasm)

356. Phosphoserine aminotransferase
   2-oxo-3-hydroxy-4-phosphobutanoate_C4H7O8P + L-glutamate_C5H9NO4 <-> 2-oxoglutarate_C5H6O5 + O-phospho-4-hydroxy-L-threonine_C4H10NO7P  (cytoplasm)
   Genes: SER1 [YOR184W]

357. 4-aminobutyrate aminotransferase
   2-oxoglutarate_C5H6O5 + gamma-aminobutyrate_C4H9NO2 -> L-glutamate_C5H9NO4 + succinate semialdehyde_C4H6O3  (cytoplasm)
   Genes: UGA1 [YGR019W]

358. NAD-specific glutamate dehydrogenase
   L-glutamate_C5H9NO4 + NAD(+)_C21H27N7O14P2 -> 2-oxoglutarate_C5H6O5 + NADH_C21H29N7O14P2 + NH3_H3N  (cytoplasm)
   Genes: GDH2 [YDL215C]

359. Probable alanine aminotransferase
   L-glutamate_C5H9NO4 + pyruvate_C3H4O3 <-> 2-oxoglutarate_C5H6O5 + L-alanine_C3H7NO2  (cytoplasm)
   Genes: ALT2 [YDR111C]

360. Taurine dioxygenase
   2-oxoglutarate_C5H6O5 + O2_O2 + Taurine_C2H7NO3S -> Aminoacetaldehyde_C2H5NO + CO2_CO2 + succinate_C4H6O4 + sulfite_H2O3S  (cytoplasm)
   Genes: JLP1 [YLL057C]

361. Alanyl-tRNA synthetase, cytoplasmic
   ATP_C10H16N5O13P3 + L-alanine_C3H7NO2 + tRNA(Ala) -> AMP_C10H14N5O7P + L-alanyl-tRNA(Ala) + diphosphate_H4O7P2  (cytoplasm)
   Genes: ALA1 [YOR335C]

362. Gamma-glutamyltransferase
   L-alanine_C3H7NO2 + glutathione_C10H17N3O6S -> L-cysteinylglycine_C5H10N2O3S + R-S-alanylglycine_C5H9N2O3SR  (cytoplasm)
   Genes: ECM38 [YLR299W]

363. L-cysteinylglycine dipeptidase
   L-cysteinylglycine_C5H10N2O3S <-> L-cysteine_C3H7NO2S + glycine_C2H5NO2  (cytoplasm)
   Genes: AAP1 [YHR047C] APE2 [YKL158W]

364. phosphopantothenoylcysteine synthetase
   (R)-4'-phosphopantothenate_C9H18NO8P + L-cysteine_C3H7NO2S -> N-((R)-4'-phosphopantothenoyl)-L-cysteine_C12H23N2O8PS  (cytoplasm)
   Genes: CAB2 [YIL083C]

365. Phosphopantothenate-cysteine decarboxylase
   N-((R)-4'-phosphopantothenoyl)-L-cysteine_C12H23N2O8PS -> CO2_CO2 + pantetheine 4'-phosphate_C11H23N2O7PS  (cytoplasm)
   Genes: CAB3 [YKL088W] SIS2 [YKR072C] VHS3 [YOR054C]

366. Phospho-pantethiene adenylyltransferase
   ATP_C10H16N5O13P3 + pantetheine 4'-phosphate_C11H23N2O7PS -> dephospho-CoA_C21H35N7O13P2S + diphosphate_H4O7P2  (cytoplasm)
   Genes: CAB4 [YGR277C]

367. Dephosphocoa kinase
   ATP_C10H16N5O13P3 + dephospho-CoA_C21H35N7O13P2S -> ADP_C10H15N5O10P2 + coenzyme A_C21H36N7O16P3S  (cytoplasm)
   Genes: CAB5 [YDR196C]

368. Glutamate--cysteine ligase
   ATP_C10H16N5O13P3 + L-cysteine_C3H7NO2S + L-glutamate_C5H9NO4 -> ADP_C10H15N5O10P2 + gamma-L-glutamyl-L-cysteine_C8H14N2O5S + phosphate_H3O4P  (cytoplasm)
   Genes: GSH1 [YJL101C]

369. Glutathione synthetase
   ATP_C10H16N5O13P3 + gamma-L-glutamyl-L-cysteine_C8H14N2O5S + glycine_C2H5NO2 -> ADP_C10H15N5O10P2 + glutathione_C10H17N3O6S + phosphate_H3O4P  (cytoplasm)
   Genes: GSH2 [YOL049W]

370. Lactoylglutathione lyase
   glutathione_C10H17N3O6S + methylglyoxal_C3H4O2 <-> (R)-S-lactoylglutathione_C13H21N3O8S  (cytoplasm)
   Genes: GLO1 [YML004C]

371. Hydroxyacylglutathione hydrolase, cytoplasmic isozyme
   (R)-S-lactoylglutathione_C13H21N3O8S -> (R)-lactate_C3H6O3 + glutathione_C10H17N3O6S  (cytoplasm)
   Genes: GLO2 [YDR272W]

372. S-(hydroxymethyl)glutathione dehydrogenase
   NAD(+)_C21H27N7O14P2 + formaldehyde_CH2O + glutathione_C10H17N3O6S <-> NADH_C21H29N7O14P2 + S-formylglutathione_C11H17N3O7S  (cytoplasm)
   Genes: SFA1 [YDL168W]

373. Pyrroline-5-carboxylate reductase
   L-1-pyrroline-3-hydroxy-5-carboxylate_C5H7NO3 + NADH_C21H29N7O14P2 -> NAD(+)_C21H27N7O14P2 + trans-4-hydroxy-L-proline_C5H9NO3  (cytoplasm)
   Genes: PRO3 [YER023W]

374. Histidinol dehydrogenase
   L-histidinol_C6H11N3O + 2 NAD(+)_C21H27N7O14P2 -> L-histidine_C6H9N3O2 + 2 NADH_C21H29N7O14P2  (cytoplasm)
   Genes: HIS4 [YCL030C]

375. HNRNP arginine N-methyltransferase
   L-histidine_C6H9N3O2 + S-adenosyl-L-methionine_C15H22N6O5S -> N(pi)-methyl-L-histidine_C7H11N3O2 + S-adenosyl-L-homocysteine_C14H20N6O5S  (cytoplasm)
   Genes: HMT1 [YBR034C] SPB1 [YCL054W] COQ5 [YML110C] MRM1 [YOR201C] DIM1 [YPL266W]

376. trans-aconitate 3-methyltransferase
   E-3-carboxyl-2-pentenedioate 5-methyl ester_C7H8O6 + S-adenosyl-L-homocysteine_C14H20N6O5S -> S-adenosyl-L-methionine_C15H22N6O5S + trans-Aconitate_C6H6O6  (cytoplasm)
   Genes: TMT1 [YER175C]

377. Dimethyladenosine transferase
   2-nonaprenyl-6-hydroxyphenol + S-adenosyl-L-methionine_C15H22N6O5S -> 2-nonaprenyl-6-methoxyphenol_C52H80O2 + S-adenosyl-L-homocysteine_C14H20N6O5S  (cytoplasm)
   Genes: DIM1 [YPL266W]

378. Diphthine synthase
   2-(3-amino-3-carboxypropyl)-L-histidine_C10H16N4O4 + S-adenosyl-L-methionine_C15H22N6O5S -> 2-[3-carboxy-3-(methylammonio)propyl]-L-histidine_C11H18N4O4 + S-adenosyl-L-homocysteine_C14H20N6O5S  (cytoplasm)
   Genes: DPH5 [YLR172C]

379. Sterol 24-C-methyltransferase
   S-adenosyl-L-methionine_C15H22N6O5S + zymosterol_C27H44O -> S-adenosyl-L-homocysteine_C14H20N6O5S + fecosterol_C28H46O  (cytoplasm)
   Genes: ERG6 [YML008C]